incomplete reductive TCA cycle in an organism or community that the file does not name
Subsystem of CH (cumbof/muODE), a genome-scale metabolic model of an organism or community that the file does not name. It holds 9 reactions and 2 genes.

- H+ + CO2 + Acetyl-CoA + 2 Reducedferredoxin ⇌ Pyruvate + CoA + 2 Oxidizedferredoxin in the cytosol. pyruvate ferredoxin oxidoreductase (EC 1.2.7.1), no gene assigned.
- Pyruvate + ATP + H2CO3 → Phosphate + H+ + ADP + Oxaloacetate in the cytosol. Pyruvate:carbon-dioxide ligase (ADP-forming) (EC 6.4.1.1), encoded by CP036523_1_92.
- Fumarate + Menaquinol 8 → Succinate + Menaquinone 8 in the cytosol. fumarate reductase (EC 1.3.5.1), encoded by CP036523_1_1683.
- Succinate + Ubiquinone-8 → Fumarate + Ubiquinol-8 in the cytosol. fumarate reductase complex (i.e. FRD, involved in anaerobic respiration, repressed in aerobic respiration) (EC 1.3.5.1), encoded by CP036523_1_1683.
- Fumarate + 2-Demethylmenaquinol 8 → Succinate + 2-Demethylmenaquinone 8 in the cytosol. fumarate reductase (EC 1.3.5.1), encoded by CP036523_1_1683.
- Succinate + Ubiquinone-6 → Fumarate + Ubiquinol-6 in the cytosol. Succinic dehydrogenase (EC 1.3.5.1), encoded by CP036523_1_1683.
- Fumarate + Menaquinol6 → Succinate + Menaquinone6 in the cytosol. fumarate reductase (EC 1.3.5.1), encoded by CP036523_1_1683.
- Fumarate [cytosol] + mql7 [extracellular space] ⇌ Succinate [cytosol] + Menaquinone 7 [extracellular space]. succinate dehydrogenase (menaquinol 7:0 proton) (EC 1.3.5.1), encoded by CP036523_1_1683.
- Fumarate [cytosol] + methymenaquinol 7 [extracellular space] → Succinate [cytosol] + methylmenaquinone 7 [extracellular space]. succinate dehydrogenase (methylmenaquinol 7: 0proton) (EC 1.3.5.1), encoded by CP036523_1_1683.